# D-Amino acid metabolism - Enterobacter sp. ODB01
KEGG pathway end00470
Organism: Enterobacter sp. ODB01 (Prokaryotes > Bacteria > Enterobacteria > Enterobacter)
Derived from the reference map by orthology, which does not show that the pathway is active here.
Class: Metabolism > Metabolism of other amino acids

## Reactions
* L-Arginine <=> D-Arginine (R00567, EC 5.1.1.10). Catalysed by amino-acid racemase: A4308_02800.
* L-Alanine <=> D-Alanine (R00401, EC 5.1.1.1). Catalysed by alanine racemase: alr (A4308_01270), A4308_17645.
* D-Alanine => D-Alanyl-D-alanine. ATP + 2 D-Alanine <=> ADP + Orthophosphate + D-Alanyl-D-alanine (R01150, EC 6.3.2.4). Catalysed by D-alanine-D-alanine ligase: A4308_08640.
* D-Alanine => O-D-Alanyl-poly(ribitol phosphate). ATP + D-Alanine + Poly(ribitol phosphate) <=> AMP + Diphosphate + O-D-Alanyl-poly(ribitol phosphate) (R02718, EC 6.1.1.13). Catalysed by D-alanine--poly(phosphoribitol) ligase subunit 1: A4308_12085; D-alanine--poly(phosphoribitol) ligase subunit 2: A4308_12080.
* L-Glutamine <=> D-Glutamine (R00579, EC 5.1.1.10). Catalysed by amino-acid racemase: A4308_02800.
* D-Glutamine => D-Glutamate. D-Glutamine + H2O <=> D-Glutamate + Ammonia (R01579, EC 3.5.1.2). Catalysed by glutaminase: A4308_15680.
* N-Acetyl-D-glutamate <=> N-Acetyl-L-glutamate (R13097, EC 5.1.1.25). Catalysed by L-Ala-D/L-Glu epimerase / N-acetyl-D-glutamate racemase: A4308_16490.
* L-Glutamate <=> D-Glutamate (R00260, EC 5.1.1.3). Catalysed by glutamate racemase: A4308_06475.
* L-Serine <=> D-Serine (R00589, EC 5.1.1.10). Catalysed by amino-acid racemase: A4308_02800.
* D-Serine <=> Pyruvate. D-Serine <=> Pyruvate + Ammonia (R00221, EC 4.3.1.18). Catalysed by D-serine dehydratase: A4308_07360.
* L-Ornithine <=> D-Ornithine (R00672, EC 5.1.1.10). Catalysed by amino-acid racemase: A4308_02800.
* D-Phenylalanine => Phenylpyruvate. D-Phenylalanine + H2O + Quinone <=> Phenylpyruvate + Ammonia + Hydroquinone (R01374, EC 1.4.5.1). Catalysed by D-amino-acid dehydrogenase: A4308_17650.
* L-Cysteine <=> D-Cysteine (R00903, EC 5.1.1.10). Catalysed by amino-acid racemase: A4308_02800.
* D-Cysteine => Pyruvate. D-Cysteine + H2O <=> Hydrogen sulfide + Ammonia + Pyruvate (R01874, EC 4.4.1.15). Catalysed by D-cysteine desulfhydrase: A4308_18345.
* LL-2,6-Diaminoheptanedioate <=> meso-2,6-Diaminoheptanedioate (R02735, EC 5.1.1.7). Catalysed by diaminopimelate epimerase: dapF (A4308_06240).
* meso-2,6-Diaminoheptanedioate => L-Lysine. meso-2,6-Diaminoheptanedioate <=> L-Lysine + CO2 (R00451, EC 4.1.1.20). Catalysed by diaminopimelate decarboxylase: A4308_02790.
* L-Lysine <=> D-Lysine (R00460, EC 5.1.1.10). Catalysed by amino-acid racemase: A4308_02800.
